thymine degradation in an organism or community that the file does not name
Subsystem of Oscillatoria-nigro-viridis (paromita98/RECONSTRUCTION-OF-GENOME-SCALE-METABOLIC-MODEL), a genome-scale metabolic model of an organism or community that the file does not name. It holds 11 reactions and 1 gene.

1. 5,6-Dihydrouracil:NADP+ oxidoreductase (rxn00720_c0), EC 1.3.1.2
   NADP + Hydrouracil <=> H+ + NADPH + Uracil  (cytosol)

2. 5,6-Dihydrothymine:NADP+ oxidoreductase (rxn01028_c0), EC 1.3.1.2
   NADP + Dihydrothymine <=> H+ + NADPH + Thymine  (cytosol)

3. 5,6-Dihydrouracil amidohydrolase (rxn01626_c0), EC 3.5.2.2
   H2O + Hydrouracil => H+ + 3-Ureidopropanoate  (cytosol)

4. N-Carbamoyl-beta-alanine amidohydrolase (rxn00654_c0), EC 3.5.1.6
   H2O + 2 H+ + 3-Ureidopropanoate => CO2 + NH3 + beta-Alanine  (cytosol)
   Genes: NC_019729_1_1142404_1143186

5. 5,6-Dihydrothymine amidohydrolase (rxn02190_c0), EC 3.5.2.2
   H2O + Dihydrothymine <=> H+ + 3-Ureidoisobutyrate  (cytosol)

6. 3-Ureidoisobutyrate amidohydrolase (rxn03188_c0), EC 3.5.1.6
   H2O + 2 H+ + 3-Ureidoisobutyrate => CO2 + NH3 + 3-Aminoisobutanoate  (cytosol)
   Genes: NC_019729_1_1142404_1143186

7. 3-Ureidoisobutyrate amidohydrolase (rxn15489_c0), EC 3.5.1.6
   H2O + 2 H+ + 3-Ureidoisobutyrate => CO2 + NH3 + D-3-Amino-isobutanoate  (cytosol)
   Genes: NC_019729_1_1142404_1143186

8. 3-Ureidoisobutyrate amidohydrolase (rxn15490_c0), EC 3.5.1.6
   H2O + 2 H+ + 3-Ureidoisobutyrate => CO2 + NH3 + L-3-Amino-isobutyrate  (cytosol)
   Genes: NC_019729_1_1142404_1143186

9. 5,6-dihydro-5-fluorouracil:NADP+ 5-oxidoreductase (rxn11754_c0), EC 1.3.1.2
   H+ + NADPH + 5-FU <=> NADP + 5-Fluorodihydrouracil  (cytosol)

10. 5,6-dihydro-5-fluorouracil amidohydrolase (rxn11755_c0), EC 3.5.2.2
   H2O + 5-Fluorodihydrouracil <=> H+ + 2-Fluoro-3-ureidopropionic acid  (cytosol)

11. alpha-fluoro-beta-ureidopropionic acid amidohydrolase (rxn11756_c0), EC 3.5.1.6
   H2O + 2 H+ + 2-Fluoro-3-ureidopropionic acid => CO2 + NH3 + alpha-Fluoro-beta-alanine  (cytosol)
   Genes: NC_019729_1_1142404_1143186